Fatty acid biosynthesis in Treponema putidum
Subsystem of KBase model GCF_000755145.1, a genome-scale metabolic model of Treponema putidum. It holds 22 reactions and 8 genes.
The model file names no subsystems; reactions are grouped by the subsystem or pathway that their identifiers have in BiGG, VMH, KEGG or MetaCyc, so a group may be only a fragment of its pathway.

reaction | equation | compartment | EC | gene rule | PMID
rxn06672_c0: biotin-carboxyl-carrier-protein:carbon-dioxide ligase (ADP-forming) | ATP + H2CO3 + Holo-[carboxylase] <=> ADP + Phosphate + H+ + Carboxybiotin-carboxyl-carrier protein | cytosol | 6.3.4.14 | JO40_RS02680 and JO40_RS04945 and JO40_RS02685 | -
rxn05458_c0: [Acyl-carrier-protein] acetyltransferase | CoA + H+ + hexadecanoyl-acp <=> Palmitoyl-CoA + ACP | cytosol | - | JO40_RS02630 | -
rxn05465_c0: Malonyl-CoA:[acyl-carrier-protein] S-malonyltransferase | H+ + Malonyl-CoA + ACP <=> CoA + Malonyl-acyl-carrierprotein- | cytosol | 2.3.1.39, 2.3.1.85, 2.3.1.86 | JO40_RS02630 | -
rxn05346_c0: butyryl-[acyl-carrier protein]:malonyl-[acyl-carrier-protein] C-acyltransferase (decarboxylating) | Butyryl-ACP + Malonyl-acyl-carrierprotein- => CO2 + 3-Oxohexanoyl-[acp] + ACP | cytosol | 2.3.1.179, 2.3.1.180, 2.3.1.41 | JO40_RS02625 | -
rxn05337_c0: (3R)-3-Hydroxyhexanoyl-[acyl-carrier-protein]:NADP+ oxidoreductase | NADP + D-3-Hydroxyhexanoyl-[acp] <=> NADPH + 3-Oxohexanoyl-[acp] | cytosol | 1.1.1.100, 2.3.1.85, 2.3.1.86 | JO40_RS02645 | -
rxn05349_c0: acetyl-CoA:[acyl-carrier-protein] S-acetyltransferase | Acetyl-CoA + ACP <=> CoA + Acetyl-ACP | cytosol | 2.3.1.179, 2.3.1.180, 2.3.1.38 | JO40_RS02625 | -
rxn05347_c0: Acyl-[acyl-carrier-protein]:malonyl-[acyl-carrier-protein] C-acyltransferase (decarboxylating) | Malonyl-acyl-carrierprotein- + Acetyl-ACP => CO2 + Acetoacetyl-ACP + ACP | cytosol | 2.3.1.179, 2.3.1.180, 2.3.1.41 | JO40_RS02625 | -
rxn05339_c0: (3R)-3-Hydroxybutanoyl-[acyl-carrier protein]:NADP+ oxidoreductase | NADP + (R)-3-Hydroxybutanoyl-[acyl-carrier protein] <=> NADPH + Acetoacetyl-ACP | cytosol | 1.1.1.100, 2.3.1.85, 2.3.1.86 | JO40_RS02645 | -
rxn09436_c0: fatty-acyl-ACP synthase (n-C14:0ACP), mitochondrial | H2O + 2 NADP + CO2 + Myristoyl-ACP + ACP => 2 NADPH + 2 H+ + Dodecanoyl-ACP + Malonyl-acyl-carrierprotein- | cytosol | - | - | -
rxn05345_c0: dodecanoyl-[acyl-carrier-protein]:malonyl-[acyl-carrier-protein] C-acyltransferase (decarboxylating) | Dodecanoyl-ACP + Malonyl-acyl-carrierprotein- => CO2 + 3-oxotetradecanoyl-acp + ACP | cytosol | 2.3.1.179, 2.3.1.180, 2.3.1.41 | JO40_RS02625 | -
rxn05342_c0: (3R)-3-Hydroxytetradecanoyl-[acyl-carrier-protein]:NADP+ oxidoreductase | NADP + HMA <=> NADPH + 3-oxotetradecanoyl-acp | cytosol | 1.1.1.100, 2.3.1.85, 2.3.1.86 | JO40_RS02645 | -
rxn05350_c0: hexanoyl-[acyl-carrier protein]:malonyl-[acyl-carrier-protein] C-acyltransferase (decarboxylating) | H+ + Hexanoyl-ACP + Malonyl-acyl-carrierprotein- => CO2 + 3-oxooctanoyl-acp + ACP | cytosol | 2.3.1.179, 2.3.1.180, 2.3.1.41 | JO40_RS02625 | -
rxn05341_c0: (3R)-3-Hydroxyoctanoyl-[acyl-carrier-protein]:NADP+ oxidoreductase | NADP + (R)-3-Hydroxyoctanoyl-[acyl-carrier protein] <=> NADPH + H+ + 3-oxooctanoyl-acp | cytosol | 1.1.1.100, 2.3.1.85, 2.3.1.86 | JO40_RS02645 | -
rxn05348_c0: Decanoyl-[acyl-carrier protein]:malonyl-[acyl-carrier-protein] C-acyltransferase (decarboxylating) | Decanoyl-ACP + Malonyl-acyl-carrierprotein- => CO2 + 3-oxododecanoyl-acp + ACP | cytosol | 2.3.1.179, 2.3.1.180, 2.3.1.41 | JO40_RS02625 | -
rxn05340_c0: (3R)-3-Hydroxydodecanoyl-[acyl-carrier-protein]:NADP+ oxidoreductase | NADP + D-3-Hydroxydodecanoyl-[acp] <=> NADPH + 3-oxododecanoyl-acp | cytosol | 1.1.1.100, 2.3.1.85, 2.3.1.86 | JO40_RS02645 | -
rxn05344_c0: Tetradecanoyl-[acyl-carrier protein]:malonyl-[acyl-carrier-protein] C-acyltransferase (decarboxylating) | Myristoyl-ACP + Malonyl-acyl-carrierprotein- => CO2 + 3-oxohexadecanoyl-acp + ACP | cytosol | 2.3.1.179, 2.3.1.180, 2.3.1.41 | JO40_RS02625 | -
rxn05336_c0: (3R)-3-Hydroxypalmitoyl-[acyl-carrier-protein]:NADP+ oxidoreductase | NADP + R-3-hydroxypalmitoyl-acyl-carrierprotein- <=> NADPH + 3-oxohexadecanoyl-acp | cytosol | 1.1.1.100, 2.3.1.85, 2.3.1.86 | JO40_RS02645 | -
rxn05343_c0: Octanoyl-[acyl-carrier protein]:malonyl-[acyl-carrier-protein] C-acyltransferase (decarboxylating) | Octanoyl-ACP + Malonyl-acyl-carrierprotein- => CO2 + 3-oxodecanoyl-acp + ACP | cytosol | 2.3.1.179, 2.3.1.180, 2.3.1.41 | JO40_RS02625 | -
rxn05338_c0: (3R)-3-Hydroxydecanoyl-[acyl-carrier-protein]:NADP+ oxidoreductase | NADP + (R)-3-Hydroxydecanoyl-[acyl-carrier protein] <=> NADPH + H+ + 3-oxodecanoyl-acp | cytosol | 1.1.1.100, 2.3.1.85, 2.3.1.86 | JO40_RS02645 | -
rxn09450_c0: fatty-acid--CoA ligase (hexadecenoate), peroxisomal | ATP + CoA + hexadecenoate => PPi + AMP + Hexadecenoyl-CoA | cytosol | - | JO40_RS01345 and JO40_RS10020 | -
rxn00947_c0: Palmitate:CoA ligase (AMP-forming) | ATP + CoA + Palmitate => PPi + AMP + H+ + Palmitoyl-CoA | cytosol | 6.2.1.3 | JO40_RS01345 and JO40_RS10020 | -
rxn09460_c0: Myristicoyl-CoA desaturase (n-C14:0CoA -> n-C14:1CoA) | 2 H2O + NADP + Tetradecenoyl-CoA => NADPH + O2 + 2 H+ + Myristoyl-CoA | cytosol | - | - | -